Reactions with no subsystem in Saccharomyces cerevisiae S288C (part 102 of 128)
Subsystem of modelSCE_SOD (edkerk/pcSecYeastSpecies), a genome-scale metabolic model of Saccharomyces cerevisiae S288C. It holds 21258 reactions and 874 genes.

- 574 H2O + 287 ATP + 287 GTP + 10 Ala-tRNA(Ala) + 7 Arg-tRNA(Arg) + 8 Asn-tRNA(Asn) + 5 Asp-tRNA(Asp) + 9 Cys-tRNA(Cys) + 4 Gln-tRNA(Gln) + 8 Glu-tRNA(Glu) + 11 Gly-tRNA(Gly) + 3 His-tRNA(His) + 8 Ile-tRNA(Ile) + 10 Leu-tRNA(Leu) + 6 Lys-tRNA(Lys) + 9 Met-tRNA(Met) + 6 Phe-tRNA(Phe) + 5 Pro-tRNA(Pro) + 14 Ser-tRNA(Ser) + 4 Thr-tRNA(Thr) + Trp-tRNA(Trp) + 3 Tyr-tRNA(Tyr) + 12 Val-tRNA(Val) -> 574 H+ + 574 phosphate + 287 ADP + 287 GDP + 10 tRNA(Ala) + 7 tRNA(Arg) + 8 tRNA(Asn) + 5 tRNA(Asp) + 9 tRNA(Cys) + 4 tRNA(Gln) + 8 tRNA(Glu) + 11 tRNA(Gly) + 3 tRNA(His) + 8 tRNA(Ile) + 10 tRNA(Leu) + 6 tRNA(Lys) + 9 tRNA(Met) + 6 tRNA(Phe) + 5 tRNA(Pro) + 14 tRNA(Ser) + 4 tRNA(Thr) + tRNA(Trp) + 3 tRNA(Tyr) + 12 tRNA(Val) + YLR245C_peptide in the cytoplasm. r_YLR245C_peptide_translation, no gene assigned.
- 2826 H2O + 1413 ATP + 1413 GTP + 52 Ala-tRNA(Ala) + 44 Arg-tRNA(Arg) + 36 Asn-tRNA(Asn) + 52 Asp-tRNA(Asp) + 7 Cys-tRNA(Cys) + 20 Gln-tRNA(Gln) + 44 Glu-tRNA(Glu) + 46 Gly-tRNA(Gly) + 24 His-tRNA(His) + 34 Ile-tRNA(Ile) + 70 Leu-tRNA(Leu) + 37 Lys-tRNA(Lys) + 15 Met-tRNA(Met) + 36 Phe-tRNA(Phe) + 31 Pro-tRNA(Pro) + 35 Ser-tRNA(Ser) + 34 Thr-tRNA(Thr) + 8 Trp-tRNA(Trp) + 29 Tyr-tRNA(Tyr) + 52 Val-tRNA(Val) -> 2826 H+ + 2826 phosphate + 1413 ADP + 1413 GDP + 52 tRNA(Ala) + 44 tRNA(Arg) + 36 tRNA(Asn) + 52 tRNA(Asp) + 7 tRNA(Cys) + 20 tRNA(Gln) + 44 tRNA(Glu) + 46 tRNA(Gly) + 24 tRNA(His) + 34 tRNA(Ile) + 70 tRNA(Leu) + 37 tRNA(Lys) + 15 tRNA(Met) + 36 tRNA(Phe) + 31 tRNA(Pro) + 35 tRNA(Ser) + 34 tRNA(Thr) + 8 tRNA(Trp) + 29 tRNA(Tyr) + 52 tRNA(Val) + YLR258W_peptide in the cytoplasm. r_YLR258W_peptide_translation, no gene assigned.
- 2754 H2O + 1377 ATP + 1377 GTP + 37 Ala-tRNA(Ala) + 37 Arg-tRNA(Arg) + 38 Asn-tRNA(Asn) + 50 Asp-tRNA(Asp) + 13 Cys-tRNA(Cys) + 13 Gln-tRNA(Gln) + 46 Glu-tRNA(Glu) + 29 Gly-tRNA(Gly) + 17 His-tRNA(His) + 52 Ile-tRNA(Ile) + 55 Leu-tRNA(Leu) + 54 Lys-tRNA(Lys) + 17 Met-tRNA(Met) + 21 Phe-tRNA(Phe) + 37 Pro-tRNA(Pro) + 78 Ser-tRNA(Ser) + 38 Thr-tRNA(Thr) + 3 Trp-tRNA(Trp) + 29 Tyr-tRNA(Tyr) + 24 Val-tRNA(Val) -> 2754 H+ + 2754 phosphate + 1377 ADP + 1377 GDP + 37 tRNA(Ala) + 37 tRNA(Arg) + 38 tRNA(Asn) + 50 tRNA(Asp) + 13 tRNA(Cys) + 13 tRNA(Gln) + 46 tRNA(Glu) + 29 tRNA(Gly) + 17 tRNA(His) + 52 tRNA(Ile) + 55 tRNA(Leu) + 54 tRNA(Lys) + 17 tRNA(Met) + 21 tRNA(Phe) + 37 tRNA(Pro) + 78 tRNA(Ser) + 38 tRNA(Thr) + 3 tRNA(Trp) + 29 tRNA(Tyr) + 24 tRNA(Val) + YLR260W_peptide in the cytoplasm. r_YLR260W_peptide_translation, no gene assigned.
- 1126 H2O + 563 ATP + 563 GTP + 17 Ala-tRNA(Ala) + 11 Arg-tRNA(Arg) + 22 Asn-tRNA(Asn) + 13 Asp-tRNA(Asp) + 6 Cys-tRNA(Cys) + 6 Gln-tRNA(Gln) + 18 Glu-tRNA(Glu) + 18 Gly-tRNA(Gly) + 4 His-tRNA(His) + 18 Ile-tRNA(Ile) + 30 Leu-tRNA(Leu) + 23 Lys-tRNA(Lys) + 7 Met-tRNA(Met) + 17 Phe-tRNA(Phe) + 10 Pro-tRNA(Pro) + 21 Ser-tRNA(Ser) + 10 Thr-tRNA(Thr) + 2 Trp-tRNA(Trp) + 13 Tyr-tRNA(Tyr) + 15 Val-tRNA(Val) -> 1126 H+ + 1126 phosphate + 563 ADP + 563 GDP + 17 tRNA(Ala) + 11 tRNA(Arg) + 22 tRNA(Asn) + 13 tRNA(Asp) + 6 tRNA(Cys) + 6 tRNA(Gln) + 18 tRNA(Glu) + 18 tRNA(Gly) + 4 tRNA(His) + 18 tRNA(Ile) + 30 tRNA(Leu) + 23 tRNA(Lys) + 7 tRNA(Met) + 17 tRNA(Phe) + 10 tRNA(Pro) + 21 tRNA(Ser) + 10 tRNA(Thr) + 2 tRNA(Trp) + 13 tRNA(Tyr) + 15 tRNA(Val) + YLR284C_peptide in the cytoplasm. r_YLR284C_peptide_translation, no gene assigned.
- 1050 H2O + 525 ATP + 525 GTP + 16 Ala-tRNA(Ala) + 5 Arg-tRNA(Arg) + 15 Asn-tRNA(Asn) + 17 Asp-tRNA(Asp) + Cys-tRNA(Cys) + 6 Gln-tRNA(Gln) + 24 Glu-tRNA(Glu) + 13 Gly-tRNA(Gly) + 12 His-tRNA(His) + 15 Ile-tRNA(Ile) + 32 Leu-tRNA(Leu) + 18 Lys-tRNA(Lys) + 6 Met-tRNA(Met) + 11 Phe-tRNA(Phe) + 17 Pro-tRNA(Pro) + 15 Ser-tRNA(Ser) + 11 Thr-tRNA(Thr) + 4 Trp-tRNA(Trp) + 9 Tyr-tRNA(Tyr) + 15 Val-tRNA(Val) -> 1050 H+ + 1050 phosphate + 525 ADP + 525 GDP + 16 tRNA(Ala) + 5 tRNA(Arg) + 15 tRNA(Asn) + 17 tRNA(Asp) + tRNA(Cys) + 6 tRNA(Gln) + 24 tRNA(Glu) + 13 tRNA(Gly) + 12 tRNA(His) + 15 tRNA(Ile) + 32 tRNA(Leu) + 18 tRNA(Lys) + 6 tRNA(Met) + 11 tRNA(Phe) + 17 tRNA(Pro) + 15 tRNA(Ser) + 11 tRNA(Thr) + 4 tRNA(Trp) + 9 tRNA(Tyr) + 15 tRNA(Val) + YLR285W_peptide in the cytoplasm. r_YLR285W_peptide_translation, no gene assigned.
- 2254 H2O + 1127 ATP + 1127 GTP + 58 Ala-tRNA(Ala) + 4 Arg-tRNA(Arg) + 23 Asn-tRNA(Asn) + 27 Asp-tRNA(Asp) + 12 Cys-tRNA(Cys) + 25 Gln-tRNA(Gln) + 21 Glu-tRNA(Glu) + 32 Gly-tRNA(Gly) + 2 His-tRNA(His) + 23 Ile-tRNA(Ile) + 51 Leu-tRNA(Leu) + 22 Lys-tRNA(Lys) + 4 Met-tRNA(Met) + 25 Phe-tRNA(Phe) + 14 Pro-tRNA(Pro) + 94 Ser-tRNA(Ser) + 81 Thr-tRNA(Thr) + 6 Trp-tRNA(Trp) + 20 Tyr-tRNA(Tyr) + 19 Val-tRNA(Val) -> 2254 H+ + 2254 phosphate + 1127 ADP + 1127 GDP + 58 tRNA(Ala) + 4 tRNA(Arg) + 23 tRNA(Asn) + 27 tRNA(Asp) + 12 tRNA(Cys) + 25 tRNA(Gln) + 21 tRNA(Glu) + 32 tRNA(Gly) + 2 tRNA(His) + 23 tRNA(Ile) + 51 tRNA(Leu) + 22 tRNA(Lys) + 4 tRNA(Met) + 25 tRNA(Phe) + 14 tRNA(Pro) + 94 tRNA(Ser) + 81 tRNA(Thr) + 6 tRNA(Trp) + 20 tRNA(Tyr) + 19 tRNA(Val) + YLR286C_peptide in the cytoplasm. r_YLR286C_peptide_translation, no gene assigned.
- 502 H2O + 251 ATP + 251 GTP + 9 Ala-tRNA(Ala) + 6 Arg-tRNA(Arg) + 8 Asn-tRNA(Asn) + 6 Asp-tRNA(Asp) + Cys-tRNA(Cys) + 5 Gln-tRNA(Gln) + 17 Glu-tRNA(Glu) + 3 Gly-tRNA(Gly) + 2 His-tRNA(His) + 5 Ile-tRNA(Ile) + 16 Leu-tRNA(Leu) + 7 Lys-tRNA(Lys) + 2 Met-tRNA(Met) + 2 Phe-tRNA(Phe) + 10 Pro-tRNA(Pro) + 7 Ser-tRNA(Ser) + 8 Thr-tRNA(Thr) + 2 Trp-tRNA(Trp) + 3 Tyr-tRNA(Tyr) + 6 Val-tRNA(Val) -> 502 H+ + 502 phosphate + 251 ADP + 251 GDP + 9 tRNA(Ala) + 6 tRNA(Arg) + 8 tRNA(Asn) + 6 tRNA(Asp) + tRNA(Cys) + 5 tRNA(Gln) + 17 tRNA(Glu) + 3 tRNA(Gly) + 2 tRNA(His) + 5 tRNA(Ile) + 16 tRNA(Leu) + 7 tRNA(Lys) + 2 tRNA(Met) + 2 tRNA(Phe) + 10 tRNA(Pro) + 7 tRNA(Ser) + 8 tRNA(Thr) + 2 tRNA(Trp) + 3 tRNA(Tyr) + 6 tRNA(Val) + YLR295C_peptide in the cytoplasm. r_YLR295C_peptide_translation, no gene assigned.
- 2646 H2O + 1323 ATP + 1323 GTP + 40 Ala-tRNA(Ala) + 26 Arg-tRNA(Arg) + 36 Asn-tRNA(Asn) + 46 Asp-tRNA(Asp) + 6 Cys-tRNA(Cys) + 13 Gln-tRNA(Gln) + 36 Glu-tRNA(Glu) + 51 Gly-tRNA(Gly) + 18 His-tRNA(His) + 39 Ile-tRNA(Ile) + 70 Leu-tRNA(Leu) + 39 Lys-tRNA(Lys) + 22 Met-tRNA(Met) + 27 Phe-tRNA(Phe) + 31 Pro-tRNA(Pro) + 55 Ser-tRNA(Ser) + 33 Thr-tRNA(Thr) + 11 Trp-tRNA(Trp) + 18 Tyr-tRNA(Tyr) + 44 Val-tRNA(Val) -> 2646 H+ + 2646 phosphate + 1323 ADP + 1323 GDP + 40 tRNA(Ala) + 26 tRNA(Arg) + 36 tRNA(Asn) + 46 tRNA(Asp) + 6 tRNA(Cys) + 13 tRNA(Gln) + 36 tRNA(Glu) + 51 tRNA(Gly) + 18 tRNA(His) + 39 tRNA(Ile) + 70 tRNA(Leu) + 39 tRNA(Lys) + 22 tRNA(Met) + 27 tRNA(Phe) + 31 tRNA(Pro) + 55 tRNA(Ser) + 33 tRNA(Thr) + 11 tRNA(Trp) + 18 tRNA(Tyr) + 44 tRNA(Val) + YLR299W_peptide in the cytoplasm. r_YLR299W_peptide_translation, no gene assigned.
- 1798 H2O + 899 ATP + 899 GTP + 27 Ala-tRNA(Ala) + 17 Arg-tRNA(Arg) + 28 Asn-tRNA(Asn) + 38 Asp-tRNA(Asp) + 8 Cys-tRNA(Cys) + 19 Gln-tRNA(Gln) + 27 Glu-tRNA(Glu) + 31 Gly-tRNA(Gly) + 11 His-tRNA(His) + 25 Ile-tRNA(Ile) + 41 Leu-tRNA(Leu) + 17 Lys-tRNA(Lys) + 7 Met-tRNA(Met) + 18 Phe-tRNA(Phe) + 16 Pro-tRNA(Pro) + 32 Ser-tRNA(Ser) + 22 Thr-tRNA(Thr) + 15 Trp-tRNA(Trp) + 27 Tyr-tRNA(Tyr) + 23 Val-tRNA(Val) -> 1798 H+ + 1798 phosphate + 899 ADP + 899 GDP + 27 tRNA(Ala) + 17 tRNA(Arg) + 28 tRNA(Asn) + 38 tRNA(Asp) + 8 tRNA(Cys) + 19 tRNA(Gln) + 27 tRNA(Glu) + 31 tRNA(Gly) + 11 tRNA(His) + 25 tRNA(Ile) + 41 tRNA(Leu) + 17 tRNA(Lys) + 7 tRNA(Met) + 18 tRNA(Phe) + 16 tRNA(Pro) + 32 tRNA(Ser) + 22 tRNA(Thr) + 15 tRNA(Trp) + 27 tRNA(Tyr) + 23 tRNA(Val) + YLR300W_peptide in the cytoplasm. r_YLR300W_peptide_translation, no gene assigned.
- 1782 H2O + 891 ATP + 891 GTP + 39 Ala-tRNA(Ala) + 12 Arg-tRNA(Arg) + 22 Asn-tRNA(Asn) + 21 Asp-tRNA(Asp) + Cys-tRNA(Cys) + 18 Gln-tRNA(Gln) + 27 Glu-tRNA(Glu) + 42 Gly-tRNA(Gly) + 16 His-tRNA(His) + 24 Ile-tRNA(Ile) + 35 Leu-tRNA(Leu) + 27 Lys-tRNA(Lys) + 3 Met-tRNA(Met) + 26 Phe-tRNA(Phe) + 22 Pro-tRNA(Pro) + 29 Ser-tRNA(Ser) + 24 Thr-tRNA(Thr) + 4 Trp-tRNA(Trp) + 20 Tyr-tRNA(Tyr) + 33 Val-tRNA(Val) -> 1782 H+ + 1782 phosphate + 891 ADP + 891 GDP + 39 tRNA(Ala) + 12 tRNA(Arg) + 22 tRNA(Asn) + 21 tRNA(Asp) + tRNA(Cys) + 18 tRNA(Gln) + 27 tRNA(Glu) + 42 tRNA(Gly) + 16 tRNA(His) + 24 tRNA(Ile) + 35 tRNA(Leu) + 27 tRNA(Lys) + 3 tRNA(Met) + 26 tRNA(Phe) + 22 tRNA(Pro) + 29 tRNA(Ser) + 24 tRNA(Thr) + 4 tRNA(Trp) + 20 tRNA(Tyr) + 33 tRNA(Val) + YLR303W_peptide in the cytoplasm. r_YLR303W_peptide_translation, no gene assigned.
- 3118 H2O + 1559 ATP + 1559 GTP + 67 Ala-tRNA(Ala) + 33 Arg-tRNA(Arg) + 42 Asn-tRNA(Asn) + 57 Asp-tRNA(Asp) + 7 Cys-tRNA(Cys) + 22 Gln-tRNA(Gln) + 37 Glu-tRNA(Glu) + 70 Gly-tRNA(Gly) + 17 His-tRNA(His) + 52 Ile-tRNA(Ile) + 61 Leu-tRNA(Leu) + 64 Lys-tRNA(Lys) + 17 Met-tRNA(Met) + 28 Phe-tRNA(Phe) + 42 Pro-tRNA(Pro) + 37 Ser-tRNA(Ser) + 47 Thr-tRNA(Thr) + 10 Trp-tRNA(Trp) + 23 Tyr-tRNA(Tyr) + 46 Val-tRNA(Val) -> 3118 H+ + 3118 phosphate + 1559 ADP + 1559 GDP + 67 tRNA(Ala) + 33 tRNA(Arg) + 42 tRNA(Asn) + 57 tRNA(Asp) + 7 tRNA(Cys) + 22 tRNA(Gln) + 37 tRNA(Glu) + 70 tRNA(Gly) + 17 tRNA(His) + 52 tRNA(Ile) + 61 tRNA(Leu) + 64 tRNA(Lys) + 17 tRNA(Met) + 28 tRNA(Phe) + 42 tRNA(Pro) + 37 tRNA(Ser) + 47 tRNA(Thr) + 10 tRNA(Trp) + 23 tRNA(Tyr) + 46 tRNA(Val) + YLR304C_peptide in the cytoplasm. r_YLR304C_peptide_translation, no gene assigned.
- 7606 H2O + 3803 ATP + 3803 GTP + 121 Ala-tRNA(Ala) + 75 Arg-tRNA(Arg) + 90 Asn-tRNA(Asn) + 99 Asp-tRNA(Asp) + 28 Cys-tRNA(Cys) + 66 Gln-tRNA(Gln) + 104 Glu-tRNA(Glu) + 80 Gly-tRNA(Gly) + 44 His-tRNA(His) + 147 Ile-tRNA(Ile) + 227 Leu-tRNA(Leu) + 127 Lys-tRNA(Lys) + 36 Met-tRNA(Met) + 107 Phe-tRNA(Phe) + 71 Pro-tRNA(Pro) + 177 Ser-tRNA(Ser) + 123 Thr-tRNA(Thr) + 16 Trp-tRNA(Trp) + 69 Tyr-tRNA(Tyr) + 94 Val-tRNA(Val) -> 7606 H+ + 7606 phosphate + 3803 ADP + 3803 GDP + 121 tRNA(Ala) + 75 tRNA(Arg) + 90 tRNA(Asn) + 99 tRNA(Asp) + 28 tRNA(Cys) + 66 tRNA(Gln) + 104 tRNA(Glu) + 80 tRNA(Gly) + 44 tRNA(His) + 147 tRNA(Ile) + 227 tRNA(Leu) + 127 tRNA(Lys) + 36 tRNA(Met) + 107 tRNA(Phe) + 71 tRNA(Pro) + 177 tRNA(Ser) + 123 tRNA(Thr) + 16 tRNA(Trp) + 69 tRNA(Tyr) + 94 tRNA(Val) + YLR305C_peptide in the cytoplasm. r_YLR305C_peptide_translation, no gene assigned.
- 1210 H2O + 605 ATP + 605 GTP + 15 Ala-tRNA(Ala) + 13 Arg-tRNA(Arg) + 14 Asn-tRNA(Asn) + 23 Asp-tRNA(Asp) + 7 Cys-tRNA(Cys) + 11 Gln-tRNA(Gln) + 21 Glu-tRNA(Glu) + 17 Gly-tRNA(Gly) + 6 His-tRNA(His) + 26 Ile-tRNA(Ile) + 27 Leu-tRNA(Leu) + 14 Lys-tRNA(Lys) + 6 Met-tRNA(Met) + 17 Phe-tRNA(Phe) + 16 Pro-tRNA(Pro) + 12 Ser-tRNA(Ser) + 24 Thr-tRNA(Thr) + 8 Trp-tRNA(Trp) + 11 Tyr-tRNA(Tyr) + 14 Val-tRNA(Val) -> 1210 H+ + 1210 phosphate + 605 ADP + 605 GDP + 15 tRNA(Ala) + 13 tRNA(Arg) + 14 tRNA(Asn) + 23 tRNA(Asp) + 7 tRNA(Cys) + 11 tRNA(Gln) + 21 tRNA(Glu) + 17 tRNA(Gly) + 6 tRNA(His) + 26 tRNA(Ile) + 27 tRNA(Leu) + 14 tRNA(Lys) + 6 tRNA(Met) + 17 tRNA(Phe) + 16 tRNA(Pro) + 12 tRNA(Ser) + 24 tRNA(Thr) + 8 tRNA(Trp) + 11 tRNA(Tyr) + 14 tRNA(Val) + YLR307W_peptide in the cytoplasm. r_YLR307W_peptide_translation, no gene assigned.
- 1254 H2O + 627 ATP + 627 GTP + 13 Ala-tRNA(Ala) + 10 Arg-tRNA(Arg) + 16 Asn-tRNA(Asn) + 28 Asp-tRNA(Asp) + 8 Cys-tRNA(Cys) + 17 Gln-tRNA(Gln) + 14 Glu-tRNA(Glu) + 16 Gly-tRNA(Gly) + 14 His-tRNA(His) + 26 Ile-tRNA(Ile) + 28 Leu-tRNA(Leu) + 15 Lys-tRNA(Lys) + 4 Met-tRNA(Met) + 15 Phe-tRNA(Phe) + 15 Pro-tRNA(Pro) + 22 Ser-tRNA(Ser) + 20 Thr-tRNA(Thr) + 9 Trp-tRNA(Trp) + 8 Tyr-tRNA(Tyr) + 15 Val-tRNA(Val) -> 1254 H+ + 1254 phosphate + 627 ADP + 627 GDP + 13 tRNA(Ala) + 10 tRNA(Arg) + 16 tRNA(Asn) + 28 tRNA(Asp) + 8 tRNA(Cys) + 17 tRNA(Gln) + 14 tRNA(Glu) + 16 tRNA(Gly) + 14 tRNA(His) + 26 tRNA(Ile) + 28 tRNA(Leu) + 15 tRNA(Lys) + 4 tRNA(Met) + 15 tRNA(Phe) + 15 tRNA(Pro) + 22 tRNA(Ser) + 20 tRNA(Thr) + 9 tRNA(Trp) + 8 tRNA(Tyr) + 15 tRNA(Val) + YLR308W_peptide in the cytoplasm. r_YLR308W_peptide_translation, no gene assigned.
- 1610 H2O + 805 ATP + 805 GTP + 21 Ala-tRNA(Ala) + 25 Arg-tRNA(Arg) + 14 Asn-tRNA(Asn) + 28 Asp-tRNA(Asp) + 4 Cys-tRNA(Cys) + 15 Gln-tRNA(Gln) + 28 Glu-tRNA(Glu) + 19 Gly-tRNA(Gly) + 21 His-tRNA(His) + 30 Ile-tRNA(Ile) + 34 Leu-tRNA(Leu) + 25 Lys-tRNA(Lys) + 10 Met-tRNA(Met) + 11 Phe-tRNA(Phe) + 26 Pro-tRNA(Pro) + 33 Ser-tRNA(Ser) + 15 Thr-tRNA(Thr) + 3 Trp-tRNA(Trp) + 16 Tyr-tRNA(Tyr) + 24 Val-tRNA(Val) -> 1610 H+ + 1610 phosphate + 805 ADP + 805 GDP + 21 tRNA(Ala) + 25 tRNA(Arg) + 14 tRNA(Asn) + 28 tRNA(Asp) + 4 tRNA(Cys) + 15 tRNA(Gln) + 28 tRNA(Glu) + 19 tRNA(Gly) + 21 tRNA(His) + 30 tRNA(Ile) + 34 tRNA(Leu) + 25 tRNA(Lys) + 10 tRNA(Met) + 11 tRNA(Phe) + 26 tRNA(Pro) + 33 tRNA(Ser) + 15 tRNA(Thr) + 3 tRNA(Trp) + 16 tRNA(Tyr) + 24 tRNA(Val) + YLR328W_peptide in the cytoplasm. r_YLR328W_peptide_translation, no gene assigned.
- 7510 H2O + 3755 ATP + 3755 GTP + 138 Ala-tRNA(Ala) + 102 Arg-tRNA(Arg) + 77 Asn-tRNA(Asn) + 89 Asp-tRNA(Asp) + 33 Cys-tRNA(Cys) + 80 Gln-tRNA(Gln) + 100 Glu-tRNA(Glu) + 118 Gly-tRNA(Gly) + 43 His-tRNA(His) + 134 Ile-tRNA(Ile) + 175 Leu-tRNA(Leu) + 82 Lys-tRNA(Lys) + 56 Met-tRNA(Met) + 115 Phe-tRNA(Phe) + 86 Pro-tRNA(Pro) + 114 Ser-tRNA(Ser) + 102 Thr-tRNA(Thr) + 37 Trp-tRNA(Trp) + 99 Tyr-tRNA(Tyr) + 97 Val-tRNA(Val) -> 7510 H+ + 7510 phosphate + 3755 ADP + 3755 GDP + 138 tRNA(Ala) + 102 tRNA(Arg) + 77 tRNA(Asn) + 89 tRNA(Asp) + 33 tRNA(Cys) + 80 tRNA(Gln) + 100 tRNA(Glu) + 118 tRNA(Gly) + 43 tRNA(His) + 134 tRNA(Ile) + 175 tRNA(Leu) + 82 tRNA(Lys) + 56 tRNA(Met) + 115 tRNA(Phe) + 86 tRNA(Pro) + 114 tRNA(Ser) + 102 tRNA(Thr) + 37 tRNA(Trp) + 99 tRNA(Tyr) + 97 tRNA(Val) + YLR342W_peptide in the cytoplasm. r_YLR342W_peptide_translation, no gene assigned.
- 2042 H2O + 1021 ATP + 1021 GTP + 22 Ala-tRNA(Ala) + 27 Arg-tRNA(Arg) + 29 Asn-tRNA(Asn) + 32 Asp-tRNA(Asp) + 6 Cys-tRNA(Cys) + 16 Gln-tRNA(Gln) + 38 Glu-tRNA(Glu) + 24 Gly-tRNA(Gly) + 14 His-tRNA(His) + 35 Ile-tRNA(Ile) + 55 Leu-tRNA(Leu) + 35 Lys-tRNA(Lys) + 15 Met-tRNA(Met) + 21 Phe-tRNA(Phe) + 17 Pro-tRNA(Pro) + 39 Ser-tRNA(Ser) + 27 Thr-tRNA(Thr) + 3 Trp-tRNA(Trp) + 21 Tyr-tRNA(Tyr) + 34 Val-tRNA(Val) -> 2042 H+ + 2042 phosphate + 1021 ADP + 1021 GDP + 22 tRNA(Ala) + 27 tRNA(Arg) + 29 tRNA(Asn) + 32 tRNA(Asp) + 6 tRNA(Cys) + 16 tRNA(Gln) + 38 tRNA(Glu) + 24 tRNA(Gly) + 14 tRNA(His) + 35 tRNA(Ile) + 55 tRNA(Leu) + 35 tRNA(Lys) + 15 tRNA(Met) + 21 tRNA(Phe) + 17 tRNA(Pro) + 39 tRNA(Ser) + 27 tRNA(Thr) + 3 tRNA(Trp) + 21 tRNA(Tyr) + 34 tRNA(Val) + YLR345W_peptide in the cytoplasm. r_YLR345W_peptide_translation, no gene assigned.
- 1198 H2O + 599 ATP + 599 GTP + 30 Ala-tRNA(Ala) + 15 Arg-tRNA(Arg) + 14 Asn-tRNA(Asn) + 12 Asp-tRNA(Asp) + 3 Cys-tRNA(Cys) + 7 Gln-tRNA(Gln) + 10 Glu-tRNA(Glu) + 24 Gly-tRNA(Gly) + 4 His-tRNA(His) + 13 Ile-tRNA(Ile) + 31 Leu-tRNA(Leu) + 21 Lys-tRNA(Lys) + 15 Met-tRNA(Met) + 14 Phe-tRNA(Phe) + 14 Pro-tRNA(Pro) + 15 Ser-tRNA(Ser) + 20 Thr-tRNA(Thr) + 4 Trp-tRNA(Trp) + 13 Tyr-tRNA(Tyr) + 20 Val-tRNA(Val) -> 1198 H+ + 1198 phosphate + 599 ADP + 599 GDP + 30 tRNA(Ala) + 15 tRNA(Arg) + 14 tRNA(Asn) + 12 tRNA(Asp) + 3 tRNA(Cys) + 7 tRNA(Gln) + 10 tRNA(Glu) + 24 tRNA(Gly) + 4 tRNA(His) + 13 tRNA(Ile) + 31 tRNA(Leu) + 21 tRNA(Lys) + 15 tRNA(Met) + 14 tRNA(Phe) + 14 tRNA(Pro) + 15 tRNA(Ser) + 20 tRNA(Thr) + 4 tRNA(Trp) + 13 tRNA(Tyr) + 20 tRNA(Val) + YLR348C_peptide in the cytoplasm. r_YLR348C_peptide_translation, no gene assigned.
- 1170 H2O + 585 ATP + 585 GTP + 21 Ala-tRNA(Ala) + 13 Arg-tRNA(Arg) + 12 Asn-tRNA(Asn) + 16 Asp-tRNA(Asp) + 3 Cys-tRNA(Cys) + 10 Gln-tRNA(Gln) + 18 Glu-tRNA(Glu) + 15 Gly-tRNA(Gly) + 8 His-tRNA(His) + 21 Ile-tRNA(Ile) + 22 Leu-tRNA(Leu) + 21 Lys-tRNA(Lys) + 8 Met-tRNA(Met) + 14 Phe-tRNA(Phe) + 17 Pro-tRNA(Pro) + 26 Ser-tRNA(Ser) + 14 Thr-tRNA(Thr) + Trp-tRNA(Trp) + 11 Tyr-tRNA(Tyr) + 21 Val-tRNA(Val) -> 1170 H+ + 1170 phosphate + 585 ADP + 585 GDP + 21 tRNA(Ala) + 13 tRNA(Arg) + 12 tRNA(Asn) + 16 tRNA(Asp) + 3 tRNA(Cys) + 10 tRNA(Gln) + 18 tRNA(Glu) + 15 tRNA(Gly) + 8 tRNA(His) + 21 tRNA(Ile) + 22 tRNA(Leu) + 21 tRNA(Lys) + 8 tRNA(Met) + 14 tRNA(Phe) + 17 tRNA(Pro) + 26 tRNA(Ser) + 14 tRNA(Thr) + tRNA(Trp) + 11 tRNA(Tyr) + 21 tRNA(Val) + YLR351C_peptide in the cytoplasm. r_YLR351C_peptide_translation, no gene assigned.
- 1346 H2O + 673 ATP + 673 GTP + 31 Ala-tRNA(Ala) + 10 Arg-tRNA(Arg) + 9 Asn-tRNA(Asn) + 21 Asp-tRNA(Asp) + 2 Cys-tRNA(Cys) + 12 Gln-tRNA(Gln) + 27 Glu-tRNA(Glu) + 19 Gly-tRNA(Gly) + 3 His-tRNA(His) + 24 Ile-tRNA(Ile) + 27 Leu-tRNA(Leu) + 36 Lys-tRNA(Lys) + 5 Met-tRNA(Met) + 14 Phe-tRNA(Phe) + 11 Pro-tRNA(Pro) + 25 Ser-tRNA(Ser) + 21 Thr-tRNA(Thr) + 2 Trp-tRNA(Trp) + 11 Tyr-tRNA(Tyr) + 26 Val-tRNA(Val) -> 1346 H+ + 1346 phosphate + 673 ADP + 673 GDP + 31 tRNA(Ala) + 10 tRNA(Arg) + 9 tRNA(Asn) + 21 tRNA(Asp) + 2 tRNA(Cys) + 12 tRNA(Gln) + 27 tRNA(Glu) + 19 tRNA(Gly) + 3 tRNA(His) + 24 tRNA(Ile) + 27 tRNA(Leu) + 36 tRNA(Lys) + 5 tRNA(Met) + 14 tRNA(Phe) + 11 tRNA(Pro) + 25 tRNA(Ser) + 21 tRNA(Thr) + 2 tRNA(Trp) + 11 tRNA(Tyr) + 26 tRNA(Val) + YLR354C_peptide in the cytoplasm. r_YLR354C_peptide_translation, no gene assigned.
- 1586 H2O + 793 ATP + 793 GTP + 33 Ala-tRNA(Ala) + 26 Arg-tRNA(Arg) + 18 Asn-tRNA(Asn) + 20 Asp-tRNA(Asp) + 3 Cys-tRNA(Cys) + 12 Gln-tRNA(Gln) + 26 Glu-tRNA(Glu) + 34 Gly-tRNA(Gly) + 5 His-tRNA(His) + 18 Ile-tRNA(Ile) + 34 Leu-tRNA(Leu) + 28 Lys-tRNA(Lys) + 9 Met-tRNA(Met) + 16 Phe-tRNA(Phe) + 16 Pro-tRNA(Pro) + 22 Ser-tRNA(Ser) + 26 Thr-tRNA(Thr) + 7 Trp-tRNA(Trp) + 19 Tyr-tRNA(Tyr) + 24 Val-tRNA(Val) -> 1586 H+ + 1586 phosphate + 793 ADP + 793 GDP + 33 tRNA(Ala) + 26 tRNA(Arg) + 18 tRNA(Asn) + 20 tRNA(Asp) + 3 tRNA(Cys) + 12 tRNA(Gln) + 26 tRNA(Glu) + 34 tRNA(Gly) + 5 tRNA(His) + 18 tRNA(Ile) + 34 tRNA(Leu) + 28 tRNA(Lys) + 9 tRNA(Met) + 16 tRNA(Phe) + 16 tRNA(Pro) + 22 tRNA(Ser) + 26 tRNA(Thr) + 7 tRNA(Trp) + 19 tRNA(Tyr) + 24 tRNA(Val) + YLR355C_peptide in the cytoplasm. r_YLR355C_peptide_translation, no gene assigned.
- 1934 H2O + 967 ATP + 967 GTP + 46 Ala-tRNA(Ala) + 31 Arg-tRNA(Arg) + 19 Asn-tRNA(Asn) + 28 Asp-tRNA(Asp) + 4 Cys-tRNA(Cys) + 18 Gln-tRNA(Gln) + 37 Glu-tRNA(Glu) + 20 Gly-tRNA(Gly) + 12 His-tRNA(His) + 30 Ile-tRNA(Ile) + 50 Leu-tRNA(Leu) + 27 Lys-tRNA(Lys) + 12 Met-tRNA(Met) + 22 Phe-tRNA(Phe) + 17 Pro-tRNA(Pro) + 29 Ser-tRNA(Ser) + 29 Thr-tRNA(Thr) + 7 Trp-tRNA(Trp) + 10 Tyr-tRNA(Tyr) + 35 Val-tRNA(Val) -> 1934 H+ + 1934 phosphate + 967 ADP + 967 GDP + 46 tRNA(Ala) + 31 tRNA(Arg) + 19 tRNA(Asn) + 28 tRNA(Asp) + 4 tRNA(Cys) + 18 tRNA(Gln) + 37 tRNA(Glu) + 20 tRNA(Gly) + 12 tRNA(His) + 30 tRNA(Ile) + 50 tRNA(Leu) + 27 tRNA(Lys) + 12 tRNA(Met) + 22 tRNA(Phe) + 17 tRNA(Pro) + 29 tRNA(Ser) + 29 tRNA(Thr) + 7 tRNA(Trp) + 10 tRNA(Tyr) + 35 tRNA(Val) + YLR359W_peptide in the cytoplasm. r_YLR359W_peptide_translation, no gene assigned.
- 1386 H2O + 693 ATP + 693 GTP + 21 Ala-tRNA(Ala) + 7 Arg-tRNA(Arg) + 12 Asn-tRNA(Asn) + 4 Asp-tRNA(Asp) + 5 Cys-tRNA(Cys) + 11 Gln-tRNA(Gln) + 12 Glu-tRNA(Glu) + 19 Gly-tRNA(Gly) + 10 His-tRNA(His) + 27 Ile-tRNA(Ile) + 44 Leu-tRNA(Leu) + 22 Lys-tRNA(Lys) + 5 Met-tRNA(Met) + 26 Phe-tRNA(Phe) + 8 Pro-tRNA(Pro) + 30 Ser-tRNA(Ser) + 23 Thr-tRNA(Thr) + 8 Trp-tRNA(Trp) + 24 Tyr-tRNA(Tyr) + 28 Val-tRNA(Val) -> 1386 H+ + 1386 phosphate + 693 ADP + 693 GDP + 21 tRNA(Ala) + 7 tRNA(Arg) + 12 tRNA(Asn) + 4 tRNA(Asp) + 5 tRNA(Cys) + 11 tRNA(Gln) + 12 tRNA(Glu) + 19 tRNA(Gly) + 10 tRNA(His) + 27 tRNA(Ile) + 44 tRNA(Leu) + 22 tRNA(Lys) + 5 tRNA(Met) + 26 tRNA(Phe) + 8 tRNA(Pro) + 30 tRNA(Ser) + 23 tRNA(Thr) + 8 tRNA(Trp) + 24 tRNA(Tyr) + 28 tRNA(Val) + YLR372W_peptide in the cytoplasm. r_YLR372W_peptide_translation, no gene assigned.
- 1398 H2O + 699 ATP + 699 GTP + 23 Ala-tRNA(Ala) + 15 Arg-tRNA(Arg) + 19 Asn-tRNA(Asn) + 24 Asp-tRNA(Asp) + 5 Cys-tRNA(Cys) + 11 Gln-tRNA(Gln) + 16 Glu-tRNA(Glu) + 30 Gly-tRNA(Gly) + 8 His-tRNA(His) + 25 Ile-tRNA(Ile) + 34 Leu-tRNA(Leu) + 18 Lys-tRNA(Lys) + 8 Met-tRNA(Met) + 20 Phe-tRNA(Phe) + 15 Pro-tRNA(Pro) + 24 Ser-tRNA(Ser) + 21 Thr-tRNA(Thr) + 2 Trp-tRNA(Trp) + 9 Tyr-tRNA(Tyr) + 22 Val-tRNA(Val) -> 1398 H+ + 1398 phosphate + 699 ADP + 699 GDP + 23 tRNA(Ala) + 15 tRNA(Arg) + 19 tRNA(Asn) + 24 tRNA(Asp) + 5 tRNA(Cys) + 11 tRNA(Gln) + 16 tRNA(Glu) + 30 tRNA(Gly) + 8 tRNA(His) + 25 tRNA(Ile) + 34 tRNA(Leu) + 18 tRNA(Lys) + 8 tRNA(Met) + 20 tRNA(Phe) + 15 tRNA(Pro) + 24 tRNA(Ser) + 21 tRNA(Thr) + 2 tRNA(Trp) + 9 tRNA(Tyr) + 22 tRNA(Val) + YLR377C_peptide in the cytoplasm. r_YLR377C_peptide_translation, no gene assigned.
- 3582 H2O + 1791 ATP + 1791 GTP + 49 Ala-tRNA(Ala) + 35 Arg-tRNA(Arg) + 47 Asn-tRNA(Asn) + 51 Asp-tRNA(Asp) + 12 Cys-tRNA(Cys) + 34 Gln-tRNA(Gln) + 56 Glu-tRNA(Glu) + 47 Gly-tRNA(Gly) + 16 His-tRNA(His) + 60 Ile-tRNA(Ile) + 71 Leu-tRNA(Leu) + 80 Lys-tRNA(Lys) + 25 Met-tRNA(Met) + 46 Phe-tRNA(Phe) + 54 Pro-tRNA(Pro) + 59 Ser-tRNA(Ser) + 46 Thr-tRNA(Thr) + 19 Trp-tRNA(Trp) + 27 Tyr-tRNA(Tyr) + 61 Val-tRNA(Val) -> 3582 H+ + 3582 phosphate + 1791 ADP + 1791 GDP + 49 tRNA(Ala) + 35 tRNA(Arg) + 47 tRNA(Asn) + 51 tRNA(Asp) + 12 tRNA(Cys) + 34 tRNA(Gln) + 56 tRNA(Glu) + 47 tRNA(Gly) + 16 tRNA(His) + 60 tRNA(Ile) + 71 tRNA(Leu) + 80 tRNA(Lys) + 25 tRNA(Met) + 46 tRNA(Phe) + 54 tRNA(Pro) + 59 tRNA(Ser) + 46 tRNA(Thr) + 19 tRNA(Trp) + 27 tRNA(Tyr) + 61 tRNA(Val) + YLR382C_peptide in the cytoplasm. r_YLR382C_peptide_translation, no gene assigned.
- 3526 H2O + 1763 ATP + 1763 GTP + 46 Ala-tRNA(Ala) + 37 Arg-tRNA(Arg) + 56 Asn-tRNA(Asn) + 59 Asp-tRNA(Asp) + 13 Cys-tRNA(Cys) + 36 Gln-tRNA(Gln) + 56 Glu-tRNA(Glu) + 31 Gly-tRNA(Gly) + 15 His-tRNA(His) + 68 Ile-tRNA(Ile) + 125 Leu-tRNA(Leu) + 56 Lys-tRNA(Lys) + 21 Met-tRNA(Met) + 34 Phe-tRNA(Phe) + 31 Pro-tRNA(Pro) + 81 Ser-tRNA(Ser) + 40 Thr-tRNA(Thr) + 5 Trp-tRNA(Trp) + 28 Tyr-tRNA(Tyr) + 43 Val-tRNA(Val) -> 3526 H+ + 3526 phosphate + 1763 ADP + 1763 GDP + 46 tRNA(Ala) + 37 tRNA(Arg) + 56 tRNA(Asn) + 59 tRNA(Asp) + 13 tRNA(Cys) + 36 tRNA(Gln) + 56 tRNA(Glu) + 31 tRNA(Gly) + 15 tRNA(His) + 68 tRNA(Ile) + 125 tRNA(Leu) + 56 tRNA(Lys) + 21 tRNA(Met) + 34 tRNA(Phe) + 31 tRNA(Pro) + 81 tRNA(Ser) + 40 tRNA(Thr) + 5 tRNA(Trp) + 28 tRNA(Tyr) + 43 tRNA(Val) + YLR386W_peptide in the cytoplasm. r_YLR386W_peptide_translation, no gene assigned.
- 1122 H2O + 561 ATP + 561 GTP + 19 Ala-tRNA(Ala) + 15 Arg-tRNA(Arg) + 11 Asn-tRNA(Asn) + 14 Asp-tRNA(Asp) + 3 Cys-tRNA(Cys) + 15 Gln-tRNA(Gln) + 15 Glu-tRNA(Glu) + 13 Gly-tRNA(Gly) + 3 His-tRNA(His) + 10 Ile-tRNA(Ile) + 25 Leu-tRNA(Leu) + 27 Lys-tRNA(Lys) + 8 Met-tRNA(Met) + 19 Phe-tRNA(Phe) + 11 Pro-tRNA(Pro) + 23 Ser-tRNA(Ser) + 16 Thr-tRNA(Thr) + 6 Trp-tRNA(Trp) + 9 Tyr-tRNA(Tyr) + 18 Val-tRNA(Val) -> 1122 H+ + 1122 phosphate + 561 ADP + 561 GDP + 19 tRNA(Ala) + 15 tRNA(Arg) + 11 tRNA(Asn) + 14 tRNA(Asp) + 3 tRNA(Cys) + 15 tRNA(Gln) + 15 tRNA(Glu) + 13 tRNA(Gly) + 3 tRNA(His) + 10 tRNA(Ile) + 25 tRNA(Leu) + 27 tRNA(Lys) + 8 tRNA(Met) + 19 tRNA(Phe) + 11 tRNA(Pro) + 23 tRNA(Ser) + 16 tRNA(Thr) + 6 tRNA(Trp) + 9 tRNA(Tyr) + 18 tRNA(Val) + YLR393W_peptide in the cytoplasm. r_YLR393W_peptide_translation, no gene assigned.
- 318 H2O + 159 ATP + 159 GTP + 6 Ala-tRNA(Ala) + 5 Arg-tRNA(Arg) + 2 Asn-tRNA(Asn) + Asp-tRNA(Asp) + 2 Cys-tRNA(Cys) + 3 Gln-tRNA(Gln) + Glu-tRNA(Glu) + 5 Gly-tRNA(Gly) + 2 His-tRNA(His) + 6 Ile-tRNA(Ile) + 3 Leu-tRNA(Leu) + 8 Lys-tRNA(Lys) + 5 Met-tRNA(Met) + 8 Phe-tRNA(Phe) + 4 Pro-tRNA(Pro) + 5 Ser-tRNA(Ser) + 4 Thr-tRNA(Thr) + 3 Tyr-tRNA(Tyr) + 6 Val-tRNA(Val) -> 318 H+ + 318 phosphate + 159 ADP + 159 GDP + 6 tRNA(Ala) + 5 tRNA(Arg) + 2 tRNA(Asn) + tRNA(Asp) + 2 tRNA(Cys) + 3 tRNA(Gln) + tRNA(Glu) + 5 tRNA(Gly) + 2 tRNA(His) + 6 tRNA(Ile) + 3 tRNA(Leu) + 8 tRNA(Lys) + 5 tRNA(Met) + 8 tRNA(Phe) + 4 tRNA(Pro) + 5 tRNA(Ser) + 4 tRNA(Thr) + 3 tRNA(Tyr) + 6 tRNA(Val) + YLR395C_peptide in the cytoplasm. r_YLR395C_peptide_translation, no gene assigned.
- 4590 H2O + 2295 ATP + 2295 GTP + 56 Ala-tRNA(Ala) + 54 Arg-tRNA(Arg) + 67 Asn-tRNA(Asn) + 72 Asp-tRNA(Asp) + 11 Cys-tRNA(Cys) + 35 Gln-tRNA(Gln) + 82 Glu-tRNA(Glu) + 56 Gly-tRNA(Gly) + 26 His-tRNA(His) + 76 Ile-tRNA(Ile) + 100 Leu-tRNA(Leu) + 113 Lys-tRNA(Lys) + 30 Met-tRNA(Met) + 46 Phe-tRNA(Phe) + 65 Pro-tRNA(Pro) + 101 Ser-tRNA(Ser) + 58 Thr-tRNA(Thr) + 10 Trp-tRNA(Trp) + 28 Tyr-tRNA(Tyr) + 61 Val-tRNA(Val) -> 4590 H+ + 4590 phosphate + 2295 ADP + 2295 GDP + 56 tRNA(Ala) + 54 tRNA(Arg) + 67 tRNA(Asn) + 72 tRNA(Asp) + 11 tRNA(Cys) + 35 tRNA(Gln) + 82 tRNA(Glu) + 56 tRNA(Gly) + 26 tRNA(His) + 76 tRNA(Ile) + 100 tRNA(Leu) + 113 tRNA(Lys) + 30 tRNA(Met) + 46 tRNA(Phe) + 65 tRNA(Pro) + 101 tRNA(Ser) + 58 tRNA(Thr) + 10 tRNA(Trp) + 28 tRNA(Tyr) + 61 tRNA(Val) + YLR410W_peptide in the cytoplasm. r_YLR410W_peptide_translation, no gene assigned.
- 1462 H2O + 731 ATP + 731 GTP + 33 Ala-tRNA(Ala) + 6 Arg-tRNA(Arg) + 17 Asn-tRNA(Asn) + 23 Asp-tRNA(Asp) + 6 Cys-tRNA(Cys) + 12 Gln-tRNA(Gln) + 22 Glu-tRNA(Glu) + 18 Gly-tRNA(Gly) + 12 His-tRNA(His) + 25 Ile-tRNA(Ile) + 29 Leu-tRNA(Leu) + 33 Lys-tRNA(Lys) + 7 Met-tRNA(Met) + 19 Phe-tRNA(Phe) + 23 Pro-tRNA(Pro) + 22 Ser-tRNA(Ser) + 16 Thr-tRNA(Thr) + 3 Trp-tRNA(Trp) + 10 Tyr-tRNA(Tyr) + 29 Val-tRNA(Val) -> 1462 H+ + 1462 phosphate + 731 ADP + 731 GDP + 33 tRNA(Ala) + 6 tRNA(Arg) + 17 tRNA(Asn) + 23 tRNA(Asp) + 6 tRNA(Cys) + 12 tRNA(Gln) + 22 tRNA(Glu) + 18 tRNA(Gly) + 12 tRNA(His) + 25 tRNA(Ile) + 29 tRNA(Leu) + 33 tRNA(Lys) + 7 tRNA(Met) + 19 tRNA(Phe) + 23 tRNA(Pro) + 22 tRNA(Ser) + 16 tRNA(Thr) + 3 tRNA(Trp) + 10 tRNA(Tyr) + 29 tRNA(Val) + YLR420W_peptide in the cytoplasm. r_YLR420W_peptide_translation, no gene assigned.
- 2098 H2O + 1049 ATP + 1049 GTP + 36 Ala-tRNA(Ala) + 21 Arg-tRNA(Arg) + 28 Asn-tRNA(Asn) + 27 Asp-tRNA(Asp) + 7 Cys-tRNA(Cys) + 22 Gln-tRNA(Gln) + 27 Glu-tRNA(Glu) + 53 Gly-tRNA(Gly) + 7 His-tRNA(His) + 32 Ile-tRNA(Ile) + 49 Leu-tRNA(Leu) + 33 Lys-tRNA(Lys) + 21 Met-tRNA(Met) + 20 Phe-tRNA(Phe) + 16 Pro-tRNA(Pro) + 40 Ser-tRNA(Ser) + 35 Thr-tRNA(Thr) + Trp-tRNA(Trp) + 13 Tyr-tRNA(Tyr) + 36 Val-tRNA(Val) -> 2098 H+ + 2098 phosphate + 1049 ADP + 1049 GDP + 36 tRNA(Ala) + 21 tRNA(Arg) + 28 tRNA(Asn) + 27 tRNA(Asp) + 7 tRNA(Cys) + 22 tRNA(Gln) + 27 tRNA(Glu) + 53 tRNA(Gly) + 7 tRNA(His) + 32 tRNA(Ile) + 49 tRNA(Leu) + 33 tRNA(Lys) + 21 tRNA(Met) + 20 tRNA(Phe) + 16 tRNA(Pro) + 40 tRNA(Ser) + 35 tRNA(Thr) + tRNA(Trp) + 13 tRNA(Tyr) + 36 tRNA(Val) + YLR432W_peptide in the cytoplasm. r_YLR432W_peptide_translation, no gene assigned.
- 1702 H2O + 851 ATP + 851 GTP + 43 Ala-tRNA(Ala) + 12 Arg-tRNA(Arg) + 13 Asn-tRNA(Asn) + 19 Asp-tRNA(Asp) + 8 Cys-tRNA(Cys) + 13 Gln-tRNA(Gln) + 25 Glu-tRNA(Glu) + 33 Gly-tRNA(Gly) + 20 His-tRNA(His) + 30 Ile-tRNA(Ile) + 44 Leu-tRNA(Leu) + 27 Lys-tRNA(Lys) + 7 Met-tRNA(Met) + 17 Phe-tRNA(Phe) + 22 Pro-tRNA(Pro) + 29 Ser-tRNA(Ser) + 20 Thr-tRNA(Thr) + 4 Trp-tRNA(Trp) + 11 Tyr-tRNA(Tyr) + 28 Val-tRNA(Val) -> 1702 H+ + 1702 phosphate + 851 ADP + 851 GDP + 43 tRNA(Ala) + 12 tRNA(Arg) + 13 tRNA(Asn) + 19 tRNA(Asp) + 8 tRNA(Cys) + 13 tRNA(Gln) + 25 tRNA(Glu) + 33 tRNA(Gly) + 20 tRNA(His) + 30 tRNA(Ile) + 44 tRNA(Leu) + 27 tRNA(Lys) + 7 tRNA(Met) + 17 tRNA(Phe) + 22 tRNA(Pro) + 29 tRNA(Ser) + 20 tRNA(Thr) + 4 tRNA(Trp) + 11 tRNA(Tyr) + 28 tRNA(Val) + YLR438W_peptide in the cytoplasm. r_YLR438W_peptide_translation, no gene assigned.
- 1738 H2O + 869 ATP + 869 GTP + 26 Ala-tRNA(Ala) + 12 Arg-tRNA(Arg) + 33 Asn-tRNA(Asn) + 15 Asp-tRNA(Asp) + 11 Cys-tRNA(Cys) + 18 Gln-tRNA(Gln) + 28 Glu-tRNA(Glu) + 19 Gly-tRNA(Gly) + 9 His-tRNA(His) + 47 Ile-tRNA(Ile) + 42 Leu-tRNA(Leu) + 22 Lys-tRNA(Lys) + 7 Met-tRNA(Met) + 28 Phe-tRNA(Phe) + 16 Pro-tRNA(Pro) + 33 Ser-tRNA(Ser) + 23 Thr-tRNA(Thr) + 3 Trp-tRNA(Trp) + 17 Tyr-tRNA(Tyr) + 25 Val-tRNA(Val) -> 1738 H+ + 1738 phosphate + 869 ADP + 869 GDP + 26 tRNA(Ala) + 12 tRNA(Arg) + 33 tRNA(Asn) + 15 tRNA(Asp) + 11 tRNA(Cys) + 18 tRNA(Gln) + 28 tRNA(Glu) + 19 tRNA(Gly) + 9 tRNA(His) + 47 tRNA(Ile) + 42 tRNA(Leu) + 22 tRNA(Lys) + 7 tRNA(Met) + 28 tRNA(Phe) + 16 tRNA(Pro) + 33 tRNA(Ser) + 23 tRNA(Thr) + 3 tRNA(Trp) + 17 tRNA(Tyr) + 25 tRNA(Val) + YLR446W_peptide in the cytoplasm. r_YLR446W_peptide_translation, no gene assigned.
- 1386 H2O + 693 ATP + 693 GTP + 20 Ala-tRNA(Ala) + 15 Arg-tRNA(Arg) + 22 Asn-tRNA(Asn) + 24 Asp-tRNA(Asp) + 6 Cys-tRNA(Cys) + 16 Gln-tRNA(Gln) + 28 Glu-tRNA(Glu) + 16 Gly-tRNA(Gly) + 5 His-tRNA(His) + 24 Ile-tRNA(Ile) + 38 Leu-tRNA(Leu) + 12 Lys-tRNA(Lys) + 9 Met-tRNA(Met) + 17 Phe-tRNA(Phe) + 9 Pro-tRNA(Pro) + 24 Ser-tRNA(Ser) + 22 Thr-tRNA(Thr) + 4 Trp-tRNA(Trp) + 21 Tyr-tRNA(Tyr) + 14 Val-tRNA(Val) -> 1386 H+ + 1386 phosphate + 693 ADP + 693 GDP + 20 tRNA(Ala) + 15 tRNA(Arg) + 22 tRNA(Asn) + 24 tRNA(Asp) + 6 tRNA(Cys) + 16 tRNA(Gln) + 28 tRNA(Glu) + 16 tRNA(Gly) + 5 tRNA(His) + 24 tRNA(Ile) + 38 tRNA(Leu) + 12 tRNA(Lys) + 9 tRNA(Met) + 17 tRNA(Phe) + 9 tRNA(Pro) + 24 tRNA(Ser) + 22 tRNA(Thr) + 4 tRNA(Trp) + 21 tRNA(Tyr) + 14 tRNA(Val) + YLR447C_peptide in the cytoplasm. r_YLR447C_peptide_translation, no gene assigned.
- 4186 H2O + 2093 ATP + 2093 GTP + 77 Ala-tRNA(Ala) + 37 Arg-tRNA(Arg) + 55 Asn-tRNA(Asn) + 44 Asp-tRNA(Asp) + 19 Cys-tRNA(Cys) + 29 Gln-tRNA(Gln) + 51 Glu-tRNA(Glu) + 54 Gly-tRNA(Gly) + 21 His-tRNA(His) + 82 Ile-tRNA(Ile) + 121 Leu-tRNA(Leu) + 59 Lys-tRNA(Lys) + 26 Met-tRNA(Met) + 44 Phe-tRNA(Phe) + 43 Pro-tRNA(Pro) + 98 Ser-tRNA(Ser) + 63 Thr-tRNA(Thr) + 7 Trp-tRNA(Trp) + 42 Tyr-tRNA(Tyr) + 74 Val-tRNA(Val) -> 4186 H+ + 4186 phosphate + 2093 ADP + 2093 GDP + 77 tRNA(Ala) + 37 tRNA(Arg) + 55 tRNA(Asn) + 44 tRNA(Asp) + 19 tRNA(Cys) + 29 tRNA(Gln) + 51 tRNA(Glu) + 54 tRNA(Gly) + 21 tRNA(His) + 82 tRNA(Ile) + 121 tRNA(Leu) + 59 tRNA(Lys) + 26 tRNA(Met) + 44 tRNA(Phe) + 43 tRNA(Pro) + 98 tRNA(Ser) + 63 tRNA(Thr) + 7 tRNA(Trp) + 42 tRNA(Tyr) + 74 tRNA(Val) + YLR450W_peptide in the cytoplasm. r_YLR450W_peptide_translation, no gene assigned.
- 1310 H2O + 655 ATP + 655 GTP + 11 Ala-tRNA(Ala) + 12 Arg-tRNA(Arg) + 21 Asn-tRNA(Asn) + 18 Asp-tRNA(Asp) + 7 Cys-tRNA(Cys) + 8 Gln-tRNA(Gln) + 26 Glu-tRNA(Glu) + 26 Gly-tRNA(Gly) + 13 His-tRNA(His) + 18 Ile-tRNA(Ile) + 25 Leu-tRNA(Leu) + 28 Lys-tRNA(Lys) + 6 Met-tRNA(Met) + 19 Phe-tRNA(Phe) + 17 Pro-tRNA(Pro) + 23 Ser-tRNA(Ser) + 17 Thr-tRNA(Thr) + 4 Trp-tRNA(Trp) + 14 Tyr-tRNA(Tyr) + 14 Val-tRNA(Val) -> 1310 H+ + 1310 phosphate + 655 ADP + 655 GDP + 11 tRNA(Ala) + 12 tRNA(Arg) + 21 tRNA(Asn) + 18 tRNA(Asp) + 7 tRNA(Cys) + 8 tRNA(Gln) + 26 tRNA(Glu) + 26 tRNA(Gly) + 13 tRNA(His) + 18 tRNA(Ile) + 25 tRNA(Leu) + 28 tRNA(Lys) + 6 tRNA(Met) + 19 tRNA(Phe) + 17 tRNA(Pro) + 23 tRNA(Ser) + 17 tRNA(Thr) + 4 tRNA(Trp) + 14 tRNA(Tyr) + 14 tRNA(Val) + YML004C_peptide in the cytoplasm. r_YML004C_peptide_translation, no gene assigned.
- 1538 H2O + 769 ATP + 769 GTP + 36 Ala-tRNA(Ala) + 17 Arg-tRNA(Arg) + 19 Asn-tRNA(Asn) + 23 Asp-tRNA(Asp) + 4 Cys-tRNA(Cys) + 12 Gln-tRNA(Gln) + 33 Glu-tRNA(Glu) + 29 Gly-tRNA(Gly) + 8 His-tRNA(His) + 12 Ile-tRNA(Ile) + 27 Leu-tRNA(Leu) + 30 Lys-tRNA(Lys) + 12 Met-tRNA(Met) + 19 Phe-tRNA(Phe) + 11 Pro-tRNA(Pro) + 18 Ser-tRNA(Ser) + 22 Thr-tRNA(Thr) + 5 Trp-tRNA(Trp) + 23 Tyr-tRNA(Tyr) + 24 Val-tRNA(Val) -> 1538 H+ + 1538 phosphate + 769 ADP + 769 GDP + 36 tRNA(Ala) + 17 tRNA(Arg) + 19 tRNA(Asn) + 23 tRNA(Asp) + 4 tRNA(Cys) + 12 tRNA(Gln) + 33 tRNA(Glu) + 29 tRNA(Gly) + 8 tRNA(His) + 12 tRNA(Ile) + 27 tRNA(Leu) + 30 tRNA(Lys) + 12 tRNA(Met) + 19 tRNA(Phe) + 11 tRNA(Pro) + 18 tRNA(Ser) + 22 tRNA(Thr) + 5 tRNA(Trp) + 23 tRNA(Tyr) + 24 tRNA(Val) + YML008C_peptide in the cytoplasm. r_YML008C_peptide_translation, no gene assigned.
- 754 H2O + 377 ATP + 377 GTP + 20 Ala-tRNA(Ala) + 4 Arg-tRNA(Arg) + 8 Asn-tRNA(Asn) + 7 Asp-tRNA(Asp) + Cys-tRNA(Cys) + 6 Gln-tRNA(Gln) + 17 Glu-tRNA(Glu) + 15 Gly-tRNA(Gly) + 2 His-tRNA(His) + 12 Ile-tRNA(Ile) + 26 Leu-tRNA(Leu) + 14 Lys-tRNA(Lys) + 3 Met-tRNA(Met) + 15 Phe-tRNA(Phe) + 10 Pro-tRNA(Pro) + 8 Ser-tRNA(Ser) + 4 Thr-tRNA(Thr) + 6 Tyr-tRNA(Tyr) + 10 Val-tRNA(Val) -> 754 H+ + 754 phosphate + 377 ADP + 377 GDP + 20 tRNA(Ala) + 4 tRNA(Arg) + 8 tRNA(Asn) + 7 tRNA(Asp) + tRNA(Cys) + 6 tRNA(Gln) + 17 tRNA(Glu) + 15 tRNA(Gly) + 2 tRNA(His) + 12 tRNA(Ile) + 26 tRNA(Leu) + 14 tRNA(Lys) + 3 tRNA(Met) + 15 tRNA(Phe) + 10 tRNA(Pro) + 8 tRNA(Ser) + 4 tRNA(Thr) + 6 tRNA(Tyr) + 10 tRNA(Val) + YML022W_peptide in the cytoplasm. r_YML022W_peptide_translation, no gene assigned.
- 3246 H2O + 1623 ATP + 1623 GTP + 43 Ala-tRNA(Ala) + 42 Arg-tRNA(Arg) + 48 Asn-tRNA(Asn) + 66 Asp-tRNA(Asp) + 8 Cys-tRNA(Cys) + 39 Gln-tRNA(Gln) + 44 Glu-tRNA(Glu) + 32 Gly-tRNA(Gly) + 31 His-tRNA(His) + 39 Ile-tRNA(Ile) + 78 Leu-tRNA(Leu) + 54 Lys-tRNA(Lys) + 10 Met-tRNA(Met) + 31 Phe-tRNA(Phe) + 42 Pro-tRNA(Pro) + 68 Ser-tRNA(Ser) + 34 Thr-tRNA(Thr) + 10 Trp-tRNA(Trp) + 42 Tyr-tRNA(Tyr) + 50 Val-tRNA(Val) -> 3246 H+ + 3246 phosphate + 1623 ADP + 1623 GDP + 43 tRNA(Ala) + 42 tRNA(Arg) + 48 tRNA(Asn) + 66 tRNA(Asp) + 8 tRNA(Cys) + 39 tRNA(Gln) + 44 tRNA(Glu) + 32 tRNA(Gly) + 31 tRNA(His) + 39 tRNA(Ile) + 78 tRNA(Leu) + 54 tRNA(Lys) + 10 tRNA(Met) + 31 tRNA(Phe) + 42 tRNA(Pro) + 68 tRNA(Ser) + 34 tRNA(Thr) + 10 tRNA(Trp) + 42 tRNA(Tyr) + 50 tRNA(Val) + YML035C_peptide in the cytoplasm. r_YML035C_peptide_translation, no gene assigned.
- 2686 H2O + 1343 ATP + 1343 GTP + 32 Ala-tRNA(Ala) + 25 Arg-tRNA(Arg) + 44 Asn-tRNA(Asn) + 39 Asp-tRNA(Asp) + 7 Cys-tRNA(Cys) + 34 Gln-tRNA(Gln) + 36 Glu-tRNA(Glu) + 31 Gly-tRNA(Gly) + 20 His-tRNA(His) + 38 Ile-tRNA(Ile) + 61 Leu-tRNA(Leu) + 54 Lys-tRNA(Lys) + 19 Met-tRNA(Met) + 37 Phe-tRNA(Phe) + 35 Pro-tRNA(Pro) + 56 Ser-tRNA(Ser) + 33 Thr-tRNA(Thr) + 11 Trp-tRNA(Trp) + 29 Tyr-tRNA(Tyr) + 30 Val-tRNA(Val) -> 2686 H+ + 2686 phosphate + 1343 ADP + 1343 GDP + 32 tRNA(Ala) + 25 tRNA(Arg) + 44 tRNA(Asn) + 39 tRNA(Asp) + 7 tRNA(Cys) + 34 tRNA(Gln) + 36 tRNA(Glu) + 31 tRNA(Gly) + 20 tRNA(His) + 38 tRNA(Ile) + 61 tRNA(Leu) + 54 tRNA(Lys) + 19 tRNA(Met) + 37 tRNA(Phe) + 35 tRNA(Pro) + 56 tRNA(Ser) + 33 tRNA(Thr) + 11 tRNA(Trp) + 29 tRNA(Tyr) + 30 tRNA(Val) + YML042W_peptide in the cytoplasm. r_YML042W_peptide_translation, no gene assigned.
- 2370 H2O + 1185 ATP + 1185 GTP + 45 Ala-tRNA(Ala) + 26 Arg-tRNA(Arg) + 27 Asn-tRNA(Asn) + 36 Asp-tRNA(Asp) + 8 Cys-tRNA(Cys) + 19 Gln-tRNA(Gln) + 39 Glu-tRNA(Glu) + 38 Gly-tRNA(Gly) + 9 His-tRNA(His) + 34 Ile-tRNA(Ile) + 59 Leu-tRNA(Leu) + 55 Lys-tRNA(Lys) + 11 Met-tRNA(Met) + 15 Phe-tRNA(Phe) + 34 Pro-tRNA(Pro) + 36 Ser-tRNA(Ser) + 30 Thr-tRNA(Thr) + 6 Trp-tRNA(Trp) + 19 Tyr-tRNA(Tyr) + 46 Val-tRNA(Val) -> 2370 H+ + 2370 phosphate + 1185 ADP + 1185 GDP + 45 tRNA(Ala) + 26 tRNA(Arg) + 27 tRNA(Asn) + 36 tRNA(Asp) + 8 tRNA(Cys) + 19 tRNA(Gln) + 39 tRNA(Glu) + 38 tRNA(Gly) + 9 tRNA(His) + 34 tRNA(Ile) + 59 tRNA(Leu) + 55 tRNA(Lys) + 11 tRNA(Met) + 15 tRNA(Phe) + 34 tRNA(Pro) + 36 tRNA(Ser) + 30 tRNA(Thr) + 6 tRNA(Trp) + 19 tRNA(Tyr) + 46 tRNA(Val) + YML054C_peptide in the cytoplasm. r_YML054C_peptide_translation, no gene assigned.
- 2102 H2O + 1051 ATP + 1051 GTP + 36 Ala-tRNA(Ala) + 15 Arg-tRNA(Arg) + 26 Asn-tRNA(Asn) + 24 Asp-tRNA(Asp) + 9 Cys-tRNA(Cys) + 21 Gln-tRNA(Gln) + 27 Glu-tRNA(Glu) + 53 Gly-tRNA(Gly) + 7 His-tRNA(His) + 29 Ile-tRNA(Ile) + 49 Leu-tRNA(Leu) + 40 Lys-tRNA(Lys) + 21 Met-tRNA(Met) + 19 Phe-tRNA(Phe) + 17 Pro-tRNA(Pro) + 42 Ser-tRNA(Ser) + 35 Thr-tRNA(Thr) + Trp-tRNA(Trp) + 14 Tyr-tRNA(Tyr) + 40 Val-tRNA(Val) -> 2102 H+ + 2102 phosphate + 1051 ADP + 1051 GDP + 36 tRNA(Ala) + 15 tRNA(Arg) + 26 tRNA(Asn) + 24 tRNA(Asp) + 9 tRNA(Cys) + 21 tRNA(Gln) + 27 tRNA(Glu) + 53 tRNA(Gly) + 7 tRNA(His) + 29 tRNA(Ile) + 49 tRNA(Leu) + 40 tRNA(Lys) + 21 tRNA(Met) + 19 tRNA(Phe) + 17 tRNA(Pro) + 42 tRNA(Ser) + 35 tRNA(Thr) + tRNA(Trp) + 14 tRNA(Tyr) + 40 tRNA(Val) + YML056C_peptide in the cytoplasm. r_YML056C_peptide_translation, no gene assigned.
- 6722 H2O + 3361 ATP + 3361 GTP + 85 Ala-tRNA(Ala) + 74 Arg-tRNA(Arg) + 100 Asn-tRNA(Asn) + 79 Asp-tRNA(Asp) + 10 Cys-tRNA(Cys) + 60 Gln-tRNA(Gln) + 85 Glu-tRNA(Glu) + 95 Gly-tRNA(Gly) + 50 His-tRNA(His) + 105 Ile-tRNA(Ile) + 169 Leu-tRNA(Leu) + 94 Lys-tRNA(Lys) + 38 Met-tRNA(Met) + 71 Phe-tRNA(Phe) + 78 Pro-tRNA(Pro) + 203 Ser-tRNA(Ser) + 119 Thr-tRNA(Thr) + 16 Trp-tRNA(Trp) + 57 Tyr-tRNA(Tyr) + 92 Val-tRNA(Val) -> 6722 H+ + 6722 phosphate + 3361 ADP + 3361 GDP + 85 tRNA(Ala) + 74 tRNA(Arg) + 100 tRNA(Asn) + 79 tRNA(Asp) + 10 tRNA(Cys) + 60 tRNA(Gln) + 85 tRNA(Glu) + 95 tRNA(Gly) + 50 tRNA(His) + 105 tRNA(Ile) + 169 tRNA(Leu) + 94 tRNA(Lys) + 38 tRNA(Met) + 71 tRNA(Phe) + 78 tRNA(Pro) + 203 tRNA(Ser) + 119 tRNA(Thr) + 16 tRNA(Trp) + 57 tRNA(Tyr) + 92 tRNA(Val) + YML059C_peptide in the cytoplasm. r_YML059C_peptide_translation, no gene assigned.
- 2342 H2O + 1171 ATP + 1171 GTP + 50 Ala-tRNA(Ala) + 12 Arg-tRNA(Arg) + 27 Asn-tRNA(Asn) + 37 Asp-tRNA(Asp) + 5 Cys-tRNA(Cys) + 11 Gln-tRNA(Gln) + 38 Glu-tRNA(Glu) + 56 Gly-tRNA(Gly) + 9 His-tRNA(His) + 35 Ile-tRNA(Ile) + 54 Leu-tRNA(Leu) + 48 Lys-tRNA(Lys) + 11 Met-tRNA(Met) + 27 Phe-tRNA(Phe) + 19 Pro-tRNA(Pro) + 51 Ser-tRNA(Ser) + 35 Thr-tRNA(Thr) + 2 Trp-tRNA(Trp) + 11 Tyr-tRNA(Tyr) + 47 Val-tRNA(Val) -> 2342 H+ + 2342 phosphate + 1171 ADP + 1171 GDP + 50 tRNA(Ala) + 12 tRNA(Arg) + 27 tRNA(Asn) + 37 tRNA(Asp) + 5 tRNA(Cys) + 11 tRNA(Gln) + 38 tRNA(Glu) + 56 tRNA(Gly) + 9 tRNA(His) + 35 tRNA(Ile) + 54 tRNA(Leu) + 48 tRNA(Lys) + 11 tRNA(Met) + 27 tRNA(Phe) + 19 tRNA(Pro) + 51 tRNA(Ser) + 35 tRNA(Thr) + 2 tRNA(Trp) + 11 tRNA(Tyr) + 47 tRNA(Val) + YML070W_peptide in the cytoplasm. r_YML070W_peptide_translation, no gene assigned.
- 4222 H2O + 2111 ATP + 2111 GTP + 90 Ala-tRNA(Ala) + 42 Arg-tRNA(Arg) + 49 Asn-tRNA(Asn) + 47 Asp-tRNA(Asp) + 17 Cys-tRNA(Cys) + 26 Gln-tRNA(Gln) + 55 Glu-tRNA(Glu) + 60 Gly-tRNA(Gly) + 18 His-tRNA(His) + 68 Ile-tRNA(Ile) + 113 Leu-tRNA(Leu) + 65 Lys-tRNA(Lys) + 26 Met-tRNA(Met) + 47 Phe-tRNA(Phe) + 39 Pro-tRNA(Pro) + 100 Ser-tRNA(Ser) + 63 Thr-tRNA(Thr) + 8 Trp-tRNA(Trp) + 33 Tyr-tRNA(Tyr) + 89 Val-tRNA(Val) -> 4222 H+ + 4222 phosphate + 2111 ADP + 2111 GDP + 90 tRNA(Ala) + 42 tRNA(Arg) + 49 tRNA(Asn) + 47 tRNA(Asp) + 17 tRNA(Cys) + 26 tRNA(Gln) + 55 tRNA(Glu) + 60 tRNA(Gly) + 18 tRNA(His) + 68 tRNA(Ile) + 113 tRNA(Leu) + 65 tRNA(Lys) + 26 tRNA(Met) + 47 tRNA(Phe) + 39 tRNA(Pro) + 100 tRNA(Ser) + 63 tRNA(Thr) + 8 tRNA(Trp) + 33 tRNA(Tyr) + 89 tRNA(Val) + YML075C_peptide in the cytoplasm. r_YML075C_peptide_translation, no gene assigned.